A KEGG organism pathway
Organism: Helicobacter pylori SouthAfrica20 (Prokaryotes > Bacteria > Campylobacterota > Helicobacter)
Derived from the reference map by orthology, which does not show that the pathway is active here.

[Reaction sequence 1]
1) Acetyl-CoA <=> Acetyl phosphate. Acetyl-CoA + Orthophosphate <=> CoA + Acetyl phosphate (R00230, EC 2.3.1.8). Catalysed by phosphate acetyltransferase: pta (HPSA20_0957).
2) Acetyl phosphate <=> Acetate. ATP + Acetate <=> ADP + Acetyl phosphate (R00315, EC 2.7.2.1). Catalysed by acetate kinase: ackA (HPSA20_0956).

[Reaction sequence 2 (genes listed for only part of it)]
1) Acetyl-CoA => Pyruvate. 2 Reduced ferredoxin + Acetyl-CoA + CO2 + 2 H+ <=> 2 Oxidized ferredoxin + Pyruvate + CoA (R01196, EC 1.2.7.1, 1.2.7.11). Catalysed by pyruvate ferredoxin oxidoreductase alpha subunit: HPSA20_1185; pyruvate ferredoxin oxidoreductase beta subunit: HPSA20_1186; pyruvate ferredoxin oxidoreductase delta subunit: HPSA20_1184; 2-oxoglutarate/2-oxoacid ferredoxin oxidoreductase subunit alpha: HPSA20_0605; 2-oxoglutarate/2-oxoacid ferredoxin oxidoreductase subunit beta: HPSA20_0606. Alternatively: Pyruvate + CoA + Oxidized flavodoxin <=> Acetyl-CoA + CO2 + Reduced flavodoxin (R10866, EC 1.2.8.1). Catalysed by pyruvate synthase (flavodoxin) subunit A: HPSA20_1185; pyruvate synthase (flavodoxin) subunit B: HPSA20_1186; pyruvate synthase (flavodoxin) subunit C: HPSA20_1182; pyruvate synthase (flavodoxin) subunit D: HPSA20_1184.
2) Pyruvate => Phosphoenolpyruvate. ATP + Pyruvate + H2O <=> AMP + Phosphoenolpyruvate + Orthophosphate (R00199, EC 2.7.9.2). Catalysed by pyruvate, water dikinase: HPSA20_0138, HPSA20_0139.
3) Phosphoenolpyruvate => Oxaloacetate. Reaction R00345. No gene is listed for this step.
4) Oxaloacetate => (S)-Malate. Reaction R00342. No gene is listed for this step.
5) (S)-Malate <=> Fumarate. (S)-Malate <=> Fumarate + H2O (R01082, EC 4.2.1.2). Catalysed by fumarate hydratase, class II: fumC (HPSA20_1430).
6) Fumarate <=> Succinate. Quinone + Succinate <=> Hydroquinone + Fumarate (R02164, EC 1.3.5.1). Catalysed by succinate dehydrogenase flavoprotein subunit: HPSA20_0212; succinate dehydrogenase iron-sulfur subunit: HPSA20_0211; succinate dehydrogenase subunit C: HPSA20_0213.
7) Succinate => Succinyl-CoA. Reaction R00405. No gene is listed for this step.
8) Succinyl-CoA => 2-Oxoglutarate. 2 Reduced ferredoxin + Succinyl-CoA + CO2 + 2 H+ <=> 2 Oxidized ferredoxin + 2-Oxoglutarate + CoA (R01197, EC 1.2.7.11, 1.2.7.3). Catalysed by 2-oxoglutarate/2-oxoacid ferredoxin oxidoreductase subunit alpha: HPSA20_0605; 2-oxoglutarate/2-oxoacid ferredoxin oxidoreductase subunit beta: HPSA20_0606; 2-oxoglutarate ferredoxin oxidoreductase subunit delta: HPSA20_0604; 2-oxoglutarate ferredoxin oxidoreductase subunit gamma: HPSA20_0607.
9) 2-Oxoglutarate => Isocitrate. Isocitrate + NADP+ <=> 2-Oxoglutarate + CO2 + NADPH + H+ (R00267, EC 1.1.1.42). Catalysed by isocitrate dehydrogenase: icd (HPSA20_0034).
10) Isocitrate => cis-Aconitate. Isocitrate <=> cis-Aconitate + H2O (R01900, EC 4.2.1.3). Catalysed by aconitate hydratase 2 / 2-methylisocitrate dehydratase: acnB (HPSA20_0825).
11) cis-Aconitate => Citrate. Citrate <=> cis-Aconitate + H2O (R01325, EC 4.2.1.3). Catalysed by aconitate hydratase 2 / 2-methylisocitrate dehydratase: acnB.
12) Citrate => (3S)-Citryl-CoA. Reaction R01322. No gene is listed for this step.
13) (3S)-Citryl-CoA => Oxaloacetate + Acetyl-CoA. Reaction R00354. No gene is listed for this step.

[Further reactions]
  Acetyl-CoA => Malonyl-CoA. ATP + Acetyl-CoA + HCO3- <=> ADP + Orthophosphate + Malonyl-CoA (R00742, EC 6.4.1.2). Catalysed by acetyl-CoA carboxylase, biotin carboxylase subunit: accC (HPSA20_1152); acetyl-CoA carboxylase carboxyl transferase subunit alpha: accA (HPSA20_0569); acetyl-CoA carboxylase carboxyl transferase subunit beta: accD (HPSA20_1008); acetyl-CoA carboxylase biotin carboxyl carrier protein: accB (HPSA20_1151).
  Acetoacetyl-CoA => Acetyl-CoA. 2 Acetyl-CoA <=> CoA + Acetoacetyl-CoA (R00238, EC 2.3.1.9). Catalysed by acetyl-CoA C-acetyltransferase: HPSA20_0721.
  10-Formyltetrahydrofolate => 5,10-Methenyltetrahydrofolate. 5,10-Methenyltetrahydrofolate + H2O <=> 10-Formyltetrahydrofolate + H+ (R01655, EC 3.5.4.9). Catalysed by methylenetetrahydrofolate dehydrogenase (NADP+) / methenyltetrahydrofolate cyclohydrolase: HPSA20_0591.
  5,10-Methenyltetrahydrofolate => 5,10-Methylenetetrahydrofolate. 5,10-Methylenetetrahydrofolate + NADP+ <=> 5,10-Methenyltetrahydrofolate + NADPH (R01220, EC 1.5.1.5). Catalysed by methylenetetrahydrofolate dehydrogenase (NADP+) / methenyltetrahydrofolate cyclohydrolase: HPSA20_0591.

[Compounds on the reference map, across all species]
CO2; Pyruvate; Acetyl-CoA; 2-Oxoglutarate; Acetate; Oxaloacetate; Succinate; Glyoxylate; Formate; Phosphoenolpyruvate; Malonyl-CoA; Succinyl-CoA; Propanoyl-CoA; Tetrahydrofolate; Fumarate; 5,10-Methylenetetrahydrofolate; (S)-Malate; Citrate; 3-Oxopropanoate; Acetyl phosphate; Succinate semialdehyde; 10-Formyltetrahydrofolate; CO; HCO3-; Isocitrate; Acetoacetyl-CoA; cis-Aconitate; 5-Methyltetrahydrofolate; 5,10-Methenyltetrahydrofolate; (3S)-Citryl-CoA; (S)-Methylmalonyl-CoA; Crotonoyl-CoA; Propenoyl-CoA; 4-Hydroxybutanoic acid; (3S)-Citramalyl-CoA; 3-Hydroxypropanoate; (S)-3-Hydroxybutanoyl-CoA; (R)-Methylmalonyl-CoA; L-Malyl-CoA; 3-Hydroxypropionyl-CoA; L-erythro-3-Methylmalyl-CoA; 2-Methylfumaryl-CoA; 4-Hydroxybutyryl-CoA; 3-Methylfumaryl-CoA

Name of this pathway: Carbon fixation pathways in prokaryotes - Helicobacter pylori SouthAfrica20
KEGG pathway hpys00720
Class: Metabolism > Energy metabolism

Carbon fixation is an important pathway for autotrophs living in various environments. Plants and cyanobacteria fix CO2 as organic compounds using solar energy mainly by the reductive pentose phosphate cycle (also called Calvin cycle, Calvin-Benson cycle, or Calvin-Benson-Bassham cycle). There are, at least, five additional carbon fixation pathways known to exist in autotrophic bacteria and archaea, which differ in reducing compounds, energy source, and oxygen sensitivity of enzymes. (i) The reductive citric acid cycle (Arnon-Buchanan cycle) is found in microaerophiles and anaerobes, such as green sulfur bacteria. In one complete turn of this cycle, four molecules of CO2 are fixed by the enzymes that are sensitive to oxygen, resulting in the production of one molecule of oxaloacetate, which is itself an intermediate of the cycle. (ii) The reductive acetyl-CoA pathway (Wood-Ljungdahl pathway) is found in strictly anaerobic bacteria and archaea (Proteobacteria, Planctomycetes, Spirochaetes, and Euryarchaeota), some of which are methane-forming. A bifunctional enzyme, carbon monoxide dehydrogenase/acetyl-CoA synthase, catalyzes the reactions from CO2 to CO and from CO2 to a methyl group, and then to generate acetyl-CoA. (iii) The 3-hydroxypropionate bicycle is found in some green non-sulphur bacteria of the family Chloroflexaceae. In one complete turn of this bicycle, three molecules of bicarbonate are converted into one molecule of pyruvate. In addition, this bicycle provides the secondary benefit of useful intermediates for biosynthesis: acetyl-CoA, glyoxylate, and succinyl-CoA. (iv) The hydroxypropionate-hydroxybutyrate cycle is found in aerobic Crenarchaeota, Acidianus, Metallosphaera, and Sulfolobales. Some of the intermediates and the carboxylation reactions are the same as in the 3-hydroxypropionate bicycle. One complete turn of this cycle generates two molecules of acetyl-CoA, one of which is reutilized in the the cycle and the other is removed for cell material biosynthesis. (v) The dicarboxylate-hydroxybutyrate cycle was named after its intermediates: succinate (a kind of dicarboxylate) and hydroxybutyrate. This cycle has been found only in Ignicoccus hospitals, a strictly anaerobic hyperthermophilic archaea. Recent genome study suggests that this cycle may exist in Desulfurococcales (to which Ignicoccus belongs) and Thermoproteales (a taxon close to the origin of archaea). The first half of the cycle, from acetyl-CoA to succinate-CoA, corresponds to the reductive citric acid cycle and the latter half of the cycle, from succinate-CoA to two molecules of acetyl-CoA, corresponds to the hydroxypropionate-hydroxybutyrate cycle.

[Modules complete in this genome]
  Phosphate acetyltransferase-acetate kinase pathway, acetyl-CoA => acetate (M00579)

[Related pathways]
  Carbon fixation by Calvin cycle
